# Cardiolipin Biosynthesis CL(14:1(9Z)/16:0/18:1(9Z)/22:1(11Z)) (SMP0010212, PW011070)

Organism: Saccharomyces cerevisiae
Category: Metabolic

## Description
The biosynthesis of cardiolipin (CL) begins in the endoplasmic reticulum. Glycerone phosphate interacts with an NADPH resulting in the release of NADP and glycerol 3-phosphate. Glycerol 3-phosphate reacts with glycerol-3-phosphate O-acyltransferase resulting in the release of 1-acyl-sn-glycerol 3-phosphate (lysophosphatidic acid or LysoPA). The resulting compound reacts with an acyl-CoA via lysophosphatidate acyltransferase, resulting in the release of a phosphatidic acid (PA or 1,2-diacyl-sn-glycerol 3-phosphate). Phosphatidic acid is transported to the mitochondrial outer membrane. Once in, it gets transported into the mitochondrial inner membrane. The phosphatidic acid reacts with cytidine triphosphate through a phosphatidate cytidyltransferase resulting in the release of a CDP-diacylglycerol (CDP-DG). The resulting compound reacts with a glycerol 3-phosphate through a CDP-diacylglycerol-glycerol-3-phosphate 3-phosphatidyltransferase resulting in the release of cytidine monophosphate and phosphatidylglycerophosphate (PGP). PGP reacts with phosphatidylglycerophosphatase GEP4 resulting in the release of phosphatidylglycerol (PG). PG reacts with a CDP-DG through a cardiolipin synthase resulting in the release of CL and cytidine monophosphate. Cardiolipin remodelling begins with the removal of an acyl chain to form 1-monolysocardiolipin (1-MLCL) via the lipase Cld1p. This is followed by the enzyme Taz1p transferring an acyl chain from a phospholipid (e.g. phosphatidylcholine) to reform cardiolipin.

## Proteins
Glycerol-3-phosphate O-acyltransferase 2 (GPT2, P36148); Glycerol-3-phosphate O-acyltransferase 1 (SCT1, P32784); acyl-CoA:lyso-phospholipid acyltransferase (ALE1, Q08548); Probable 1-acyl-sn-glycerol-3-phosphate acyltransferase (SLC1, P33333); Lipase 4 (TGL4, P36165); Lysophosphatidic acid:oleoyl-CoA acyltransferase 1 (LOA1, Q06508); Lipase 5 (TGL5, Q12043); CDP-diacylglycerol--glycerol-3-phosphate 3-phosphatidyltransferase (PGS1, P25578); Phosphatidate cytidylyltransferase, mitochondrial (TAM41, P53230); Phosphatidylglycerophosphatase GEP4, mitochondrial (GEP4, P38812); Protein UPS1, mitochondrial (UPS1, Q05776); Mitochondrial distribution and morphology protein 34 (MDM34, P53083); Phosphatidate cytidylyltransferase (CDS1, P38221); Mitochondrial distribution and morphology protein 35 (MDM35, O60200); Maintenance of mitochondrial morphology protein 1 (MMM1, P41800); Mitochondrial distribution and morphology protein 10 (MDM10, P18409); Mitochondrial distribution and morphology protein 12 (MDM12, Q92328); Cardiolipin synthase (CMP-forming) (CRD1, Q07560); lipase Cldp1 (CENPK1137D_3078, N1P9W4); transacylase Taz1p (CENPK1137D_1833, N1NWI7)

## Metabolites
(2E)-Hexadecenoyl-CoA; 1-MLCL(0:0/16:0/16:0/16:0); 1-palmitoylglycerol 3-phosphate; 2-MLCL(16:0/16:0/16:0/0:0); CDP-DG(14:1(9Z)/16:0); CDP-DG(16:0/16:0); CL(14:1(9Z)/16:0/18:1(9Z)/22:1(11Z)); Coenzyme A; Cytidine monophosphate; Cytidine triphosphate; Glycerol 3-phosphate; Glycerone phosphate; Hydrogen Ion; NADP; NADPH; PA(14:1(9Z)/16:0); PG(14:1(9Z)/16:0); PGP(14:1(9Z)/16:0); Palmityl-CoA; Phosphate; Pyrophosphate; Water

## Reactions
1. Hydrogen Ion + Glycerone phosphate + NADPH => NADP + Glycerol 3-phosphate
2. (2E)-Hexadecenoyl-CoA + Glycerol 3-phosphate => Coenzyme A + 1-palmitoylglycerol 3-phosphate; catalysed by Glycerol-3-phosphate O-acyltransferase (GPT2, SCT1)
3. Palmityl-CoA + 1-palmitoylglycerol 3-phosphate => Coenzyme A + PA(14:1(9Z)/16:0); catalysed by oleoyl-CoA: lysophosphatidate acyltransferase (LOA1, ALE1, TGL4, SLC1, TGL5)
4. Transport: PA(14:1(9Z)/16:0) [Mitochondrial Outer Membrane] => PA(14:1(9Z)/16:0) [Inner Membrane]; transporter: Ups1/Mdm35p heterodimer (UPS1, MDM35)
5. Transport: PA(14:1(9Z)/16:0) [Endoplasmic Reticulum] => PA(14:1(9Z)/16:0) [Mitochondrial Outer Membrane]; transporter: ERMES COMPLEX (MMM1, MDM12, MDM10, MDM34)
6. Cytidine triphosphate + Hydrogen Ion + PA(14:1(9Z)/16:0) => Pyrophosphate + CDP-DG(14:1(9Z)/16:0); catalysed by Phosphatidate cytidylyltransferase (CDS1, TAM41); EC 2.7.7.41
7. CDP-DG(14:1(9Z)/16:0) + Glycerol 3-phosphate => Cytidine monophosphate + PGP(14:1(9Z)/16:0) + Hydrogen Ion; catalysed by CDP-diacylglycerol--glycerol-3-phosphate 3-phosphatidyltransferase (PGS1); EC 2.7.8.5
8. Water + PGP(14:1(9Z)/16:0) => PG(14:1(9Z)/16:0) + Phosphate; catalysed by Phosphatidylglycerophosphatase GEP4, mitochondrial (GEP4); EC 3.1.3.27
9. PG(14:1(9Z)/16:0) + CDP-DG(16:0/16:0) => Cytidine monophosphate + Hydrogen Ion + CL(14:1(9Z)/16:0/18:1(9Z)/22:1(11Z)); catalysed by Cardiolipin synthase (CMP-forming) (CRD1); EC 2.7.8.41
10. CL(14:1(9Z)/16:0/18:1(9Z)/22:1(11Z)) => CL(14:1(9Z)/16:0/18:1(9Z)/22:1(11Z)) (the change is not specified)
11. CL(14:1(9Z)/16:0/18:1(9Z)/22:1(11Z)) => 1-MLCL(0:0/16:0/16:0/16:0); catalysed by lipase Cldp1 (CENPK1137D_3078)
12. 1-MLCL(0:0/16:0/16:0/16:0) => 2-MLCL(16:0/16:0/16:0/0:0)
13. 2-MLCL(16:0/16:0/16:0/0:0) => 2-MLCL(16:0/16:0/16:0/0:0) (the change is not specified)
14. 2-MLCL(16:0/16:0/16:0/0:0) => CL(14:1(9Z)/16:0/18:1(9Z)/22:1(11Z)); catalysed by transacylase Taz1p (CENPK1137D_1833)